One subsystem of iMC1010v2 (hscotthinton/COBRA-Matlab_Metabolic_Modeling_Course), a genome-scale metabolic model of Escherichia coli str. K-12 substr. MG1655: 7 reactions and 8 genes.

reaction | equation | compartment | EC | gene rule | PMID
Isocitrate lyase | Isocitrate -> Glyoxylate + Succinate | cytosol | 4.1.3.1 | aceA | -
malate synthase | Acetyl-CoA + Glyoxylate + H2O -> CoA + H+ + L-Malate | cytosol | 4.1.3.2 | (aceB) or (glcB) | -
malic enzyme (NAD) | L-Malate + NAD+ -> CO2 + NADH + Pyruvate | cytosol | 1.1.1.38 | maeA | -
malic enzyme (NADP) | L-Malate + NADP+ -> CO2 + NADPH + Pyruvate | cytosol | 1.1.1.40 | maeB | -
inorganic diphosphatase | H2O + Diphosphate -> H+ + 2 Phosphate | cytosol | 3.6.1.1 | ppa | -
phosphoenolpyruvate carboxylase | CO2 + H2O + Phosphoenolpyruvate -> H+ + Oxaloacetate + Phosphate | cytosol | 4.1.1.31 | ppc | -
phosphoenolpyruvate carboxykinase | ATP + Oxaloacetate -> ADP + CO2 + Phosphoenolpyruvate | cytosol | 4.1.1.49 | pck | -

Subsystem: Anaplerotic reactions